Urea cycle in Streptococcus salivarius JIM8777
Subsystem of AGORA2 Streptococcus salivarius JIM8777, a genome-scale metabolic model of Streptococcus salivarius JIM8777, version 2.01. It holds 7 reactions and 5 genes.

reaction | equation | compartment | EC | gene rule | PMID
ACGS: N-acetylglutamate synthase | Acetyl-CoA + L-glutamate => N-acetyl-L-glutamate(2-) + CoA + H+ | cytosol | 2.3.1.1 | 347253.5.381_19_1.peg or 347253.5.381_19_1.peg | -
ACODAr: Acetylornithine deacetylase, reversible | N(2)-acetyl-L-ornithine + H2O <=> Acetate + Ornithine | cytosol | 3.5.1.14, 3.5.1.16 | 347253.5.383_8.peg | -
OCBT: ornithine carbamoyltransferase | Carbamoyl phosphate + Ornithine <=> L-citrulline + H+ + phosphate | cytosol | 2.1.3.3 | 347253.5.539_21.peg | -
ORNDC: Ornithine Decarboxylase | H+ + Ornithine => CO2 + Putrescine | cytosol | 4.1.1.17 | g.26457.CDS.526 | -
SPMS: Spermidine Synthase | S-Adenosylmethioninamine + Putrescine => 5-Methylthioadenosine + H+ + Spermidine | cytosol | 2.5.1.16 | - | -
AGPR: N-acetyl-g-glutamyl-phosphate reductase | 2-acetamido-5-oxopentanoate + NADP+ + phosphate <=> N-acetyl-L-gamma-glutamyl phosphate(3-) + H+ + NADPH | cytosol | 1.2.1.38 | 347253.5.382_5.peg | -
G5SADs: L-Glutamate 5-Semialdehyde Dehydratase (Spontaneous) | L-Glutamate 5-semialdehyde => 1-Pyrroline-5-carboxylate + H2O + H+ | cytosol | - | - | -